One subsystem of iYL1228 strain model KP9721, a genome-scale metabolic model of Klebsiella pneumoniae strain KP9721: 14 reactions and 13 genes.

reaction | equation | compartment | EC | gene rule | PMID
Phosphoribosylpyrophosphate synthetase | ATP C10H12N5O13P3 + Alpha-D-Ribose 5-phosphate <-> AMP C10H12N5O7P + H+ + 5-Phospho-alpha-D-ribose 1-diphosphate | cytosol | 2.7.6.1 | prsA [KPN_02238] | -
ATP phosphoribosyltransferase | ATP C10H12N5O13P3 + 5-Phospho-alpha-D-ribose 1-diphosphate -> Diphosphate + 1-(5-Phosphoribosyl)-ATP | cytosol | 2.4.2.17 | hisG [KPN_02475] | -
Phosphoribosyl-ATP pyrophosphatase | H2O + 1-(5-Phosphoribosyl)-ATP -> H+ + Diphosphate + 1-(5-Phosphoribosyl)-AMP | cytosol | 3.6.1.31 | hisI [KPN_02482] | -
Phosphoribosyl-AMP cyclohydrolase | H2O + 1-(5-Phosphoribosyl)-AMP -> 1-(5-Phosphoribosyl)-5-[(5-phosphoribosylamino)methylideneamino]imidazole-4-carboxamide | cytosol | 3.5.4.19 | hisI [KPN_02482] | -
1-(5-phosphoribosyl)-5-[(5-phosphoribosylamino)methylideneamino)imidazole-4-carboxamide isomerase | 1-(5-Phosphoribosyl)-5-[(5-phosphoribosylamino)methylideneamino]imidazole-4-carboxamide <-> 5-[(5-phospho-1-deoxyribulos-1-ylamino)methylideneamino]-1-(5-phosphoribosyl)imidazole-4-carboxamide | cytosol | 5.3.1.16 | hisA [KPN_02480] | -
Imidazole-glycerol-3-phosphate synthase | L-Glutamine + 5-[(5-phospho-1-deoxyribulos-1-ylamino)methylideneamino]-1-(5-phosphoribosyl)imidazole-4-carboxamide -> 5-Amino-1-(5-Phospho-D-ribosyl)imidazole-4-carboxamide + D-erythro-1-(Imidazol-4-yl)glycerol 3-phosphate + L-Glutamate + H+ | cytosol | 2.4.2.-, 4.1.3.-, 4.3.2. | hisF [KPN_02481] and hisH [KPN_02479] | -
Imidazoleglycerol-phosphate dehydratase | D-erythro-1-(Imidazol-4-yl)glycerol 3-phosphate -> H2O + 3-(Imidazol-4-yl)-2-oxopropyl phosphate | cytosol | 4.2.1.19 | hisB [KPN_02478] | -
Histidinol-phosphate transaminase | L-Glutamate + 3-(Imidazol-4-yl)-2-oxopropyl phosphate -> 2-Oxoglutarate + L-Histidinol phosphate | cytosol | 2.6.1.9 | hisC [KPN_02477] | -
Histidinol-phosphatase | H2O + L-Histidinol phosphate -> L-Histidinol + Phosphate | cytosol | 3.1.3.15 | hisB [KPN_02478] | -
Histidinol dehydrogenase | H2O + L-Histidinol + 2 NAD+ -> 3 H+ + L-Histidine + 2 NADH | cytosol | 1.1.1.23 | hisD [KPN_02476] | -
Histidase r | L-Histidine <-> Ammonium + Urocanate C6H5N2O2 | cytosol | 4.3.1.3 | hutH [KPN_00796] | -
Urocanase | H2O + Urocanate C6H5N2O2 -> 4-Imidazolone-5-propanoate | cytosol | 4.2.1.49 | KPN_00795 | -
Imidazolonepropionase | 4-Imidazolone-5-propanoate + H2O -> N-Formimidoyl-L-glutamate + H+ | cytosol | 3.5.2, 3.5.2.7 | hutI [KPN_00792] | -
Formimidoylglutamase | N-Formimidoyl-L-glutamate + H2O + H+ -> Formamide + L-Glutamate | cytosol | 3.5.3.8 | hutG [KPN_00793] | -

Genes: hisG, hutG, hutH, hisD, hisB, hisC, hisF, hisH, hutI, hisI, hisA, prsA, KPN_00795

Subsystem: Histidine Metabolism